BOFsensitivity_Yl (jdtibochab/sensitivityAnalysis): Pyrimidine metabolism
Organism: Yarrowia lipolytica CLIB122
64 reactions and 28 genes.

- H2O + CMP => Phosphate + Cytidine in the cytosol. 5'-nucleotidase (CMP) (EC 3.1.3.5, 3.1.3.91), encoded by YALI0F26785g.
- H+ + H2O + Cytidine => Ammonia + Uridine in the cytosol. cytidine deaminase (EC 3.5.4.5), encoded by YALI0D17072g.
- ATP + Uridine => H+ + ADP + UMP in the cytosol. uridine kinase (ATP:uridine) (EC 2.7.1.213, 2.7.1.48), encoded by YALI0E31009g.
- H2O + UMP => Phosphate + Uridine in the cytosol. 5'-nucleotidase (UMP) (EC 3.1.3.5), encoded by YALI0F26785g.
- Uridine + GTP => H+ + UMP + GDP in the cytosol. uridine kinase (GTP:uridine) (EC 2.7.1.48), encoded by YALI0E31009g.
- ATP + UMP => UDP + ADP in the cytosol. UMP kinase (EC 2.7.4.14, 2.7.4.22, 2.7.4.4), encoded by YALI0F09339g.
- Uridine + UTP <=> H+ + UDP + UMP in the cytosol. UTP:uridine 5'-phosphotransferase, encoded by YALI0E31009g.
- Uridine + ITP <=> H+ + UMP + IDP in the cytosol. ITP:uridine 5'-phosphotransferase, encoded by YALI0E31009g.
- Cytidine + ITP <=> H+ + CMP + IDP in the cytosol. ITP:cytidine 5'-phosphotransferase, encoded by YALI0E31009g.
- Uridine + DATP <=> H+ + UMP + DADP in the cytosol. dATP:uridine 5'-phosphotransferase, encoded by YALI0E31009g.
- Cytidine + DATP <=> H+ + CMP + DADP in the cytosol. dATP:cytidine 5'-phosphotransferase, encoded by YALI0E31009g.
- Uridine + DGTP <=> H+ + UMP + DGDP in the cytosol. dGTP:uridine 5'-phosphotransferase, encoded by YALI0E31009g.
- Cytidine + DGTP <=> H+ + CMP + DGDP in the cytosol. dGTP:cytidine 5'-phosphotransferase, encoded by YALI0E31009g.
- Uridine + DTTP <=> H+ + UMP + DTDP in the cytosol. dTTP:uridine 5'-phosphotransferase, encoded by YALI0E31009g.
- ATP + DTDP => ADP + DTTP in the cytosol. nucleoside diphosphate kinase (EC 2.7.4.6), encoded by YALI0F09229g.
- Cytidine + DTTP <=> H+ + CMP + DTDP in the cytosol. dTTP:cytidine 5'-phosphotransferase, encoded by YALI0E31009g.
- H2O + DTDP => H+ + Phosphate + DTMP in the cytosol. dTDP phosphohydrolase, encoded by YALI0C19712g.
- ATP + DTMP => ADP + DTDP in the cytosol. dTMP kinase (EC 2.7.4.12, 2.7.4.13, 2.7.4.9), encoded by YALI0C13354g.
- H2O + DTMP => Phosphate + Thymidine in the cytosol. 5'-nucleotidase (dTMP) (EC 3.1.3.35, 3.1.3.5, 3.1.3.89), encoded by YALI0F26785g.
- Phosphate + Thymidine <=> 2-Deoxy-D-ribose 1-phosphate + Thymine in the cytosol. thymidine phosphorylase (EC 2.4.2.2, 2.4.2.4), encoded by YALI0F30129g.
- Phosphate + Deoxyuridine <=> Uracil + 2-Deoxy-D-ribose 1-phosphate in the cytosol. deoxyuridine phosphorylase (EC 2.4.2.1, 2.4.2.2, 2.4.2.3), encoded by YALI0F30129g.
- 5-Phospho-alpha-D-ribose 1-diphosphate + Uracil => UMP + Diphosphate in the cytosol. uracil phosphoribosyltransferase (EC 2.4.2.9), encoded by YALI0F31273g.
- Uridine + DCTP <=> H+ + UMP + DCDP in the cytosol. dCTP:uridine 5'-phosphotransferase, encoded by YALI0E31009g.
- ATP + DCDP => ADP + DCTP in the cytosol. nucleoside diphosphate kinase (EC 2.7.4.6), encoded by YALI0F09229g.
- H+ + H2O + DCTP => Ammonia + DUTP in the cytosol. dCTP deaminase (EC 3.5.4.13), encoded by YALI0C23210g.
- H2O + DUTP => H+ + Diphosphate + DUMP in the cytosol. dUTP diphosphatase (EC 3.6.1.-, 3.6.1.23, 3.6.1.9), encoded by YALI0F19448g.
- H+ + H2O + DCMP <=> Ammonia + DUMP in the cytosol. dCMP deaminase (EC 3.5.4.12), encoded by YALI0C23210g.
- 5,10-Methylenetetrahydrofolate + DUMP => 7,8-Dihydrofolate + DTMP in the cytosol. thymidylate synthase (EC 2.1.1.45), encoded by YALI0C10901g.
- ATP + DUMP => ADP + DUDP in the cytosol. uridylate kinase (dUMP) (EC 2.7.4.13, 2.7.4.4, 2.7.4.9), encoded by YALI0F09339g.
- ATP + DUDP <=> ADP + DUTP in the cytosol. nucleoside diphosphate kinase (EC 2.7.4.6), encoded by YALI0F09229g.
- Uridine + DUTP <=> H+ + UMP + DUDP in the cytosol. dUTP:uridine 5'-phosphotransferase, encoded by YALI0E31009g.
- Cytidine + DUTP <=> H+ + CMP + DUDP in the cytosol. dUTP:cytidine 5'-phosphotransferase, encoded by YALI0E31009g.
- Cytidine + DCTP <=> H+ + CMP + DCDP in the cytosol. dCTP:cytidine 5'-phosphotransferase, encoded by YALI0E31009g.
- ATP + DCMP <=> ADP + DCDP in the cytosol. cytidylate kinase (dCMP) (EC 2.7.4.13, 2.7.4.14, 2.7.4.25), encoded by YALI0F09339g.
- H2O + DTTP => H+ + Phosphate + DTDP in the cytosol. dTTP nucleotidohydrolase, encoded by YALI0C19712g.
- Cytidine + GTP => H+ + CMP + GDP in the cytosol. cytidine kinase (GTP) (EC 2.7.1.213, 2.7.1.48), encoded by YALI0E31009g.
- ATP + Cytidine <=> H+ + CMP + ADP in the cytosol. ATP:cytidine 5'-phosphotransferase, encoded by YALI0E31009g.
- Cytidine + UTP <=> H+ + UDP + CMP in the cytosol. UTP:cytidine 5'-phosphotransferase, encoded by YALI0E31009g.
- H2O + L-Glutamine + 2 ATP + Bicarbonate => 2 H+ + Phosphate + L-Glutamate + 2 ADP + Carbamoyl phosphate in the cytosol. carbamoyl-phosphate synthase (glutamine-hydrolysing) (EC 6.3.5.5), encoded by YALI0C23969g or YALI0D07370g or YALI0E09493g.
- L-Aspartate + Carbamoyl phosphate => H+ + Phosphate + N-Carbamoyl-L-aspartate in the cytosol. aspartate carbamoyltransferase (EC 2.1.3.2), encoded by YALI0C23969g or YALI0D07370g or YALI0E09493g.
- H2O + (S)-Dihydroorotate <=> H+ + N-Carbamoyl-L-aspartate in the cytosol. dihydroorotase (EC 3.5.2.3), encoded by YALI0F22781g.
- H+ + H2O + Cytosine => Ammonia + Uracil in the cytosol. cytosine deaminase (EC 3.5.4.1), encoded by YALI0F22517g.
- Fumarate + (S)-Dihydroorotate => Orotate + Succinate in the cytosol. dihydoorotic acid dehydrogenase (EC 1.3.98.1), encoded by YALI0D18920g.
- Diphosphate + Orotidine 5'-phosphate <=> 5-Phospho-alpha-D-ribose 1-diphosphate + Orotate in the cytosol. orotate phosphoribosyltransferase (EC 2.4.2.10), encoded by YALI0F21527g.
- UDP + H2O => H+ + Phosphate + UMP in the cytosol. nucleoside diphosphatase (EC 3.1.3.2, 3.6.1.5, 3.6.1.6), encoded by YALI0C19712g.
- UDP + ATP => ADP + UTP in the cytosol. nucleoside-diphosphate kinase (ATP:UDP) (EC 2.7.4.6), encoded by YALI0F09229g.
- H2O + L-Glutamine + ATP + UTP => 2 H+ + Phosphate + L-Glutamate + ADP + CTP in the cytosol. CTP synthase (glutamine) (EC 6.3.4.2), encoded by YALI0B05368g.
- H2O + CTP => H+ + Phosphate + CDP in the cytosol. nucleoside triphosphatase, encoded by YALI0C19712g.
- H2O + CDP => H+ + Phosphate + CMP in the cytosol. nucleoside diphosphatase, encoded by YALI0C19712g.
- ATP + CDP => ADP + CTP in the cytosol. nucleoside diphosphate kinase (EC 2.7.4.6), encoded by YALI0F09229g.
- CTP + Reduced thioredoxin => H2O + DCTP + Oxidized thioredoxin in the cytosol. ribonucleoside-triphosphate reductase (CTP) (EC 1.17.4.2), encoded by YALI0F01496g.
- H+ + NADPH + Oxidized thioredoxin => NADP+ + Reduced thioredoxin in the cytosol. thioredoxin reductase (NADPH) (EC 1.6.4.5, 1.8.1.9), encoded by YALI0D27126g and YALI0F01496g.
- UTP + Reduced thioredoxin => H2O + DUTP + Oxidized thioredoxin in the cytosol. ribonucleoside-triphosphate reductase (UTP) (EC 1.17.4.2), encoded by YALI0F01496g.
- CDP + Reduced thioredoxin => H2O + Oxidized thioredoxin + DCDP in the cytosol. ribonucleotide reductase (EC 1.17.4.1), encoded by YALI0D03333g or YALI0F31735g or YALI0B03630g.
- UDP + Reduced thioredoxin => H2O + Oxidized thioredoxin + DUDP in the cytosol. ribonucleotide reductase (EC 1.17.4.1), encoded by (YALI0F31735g) or (YALI0B03630g and YALI0F01496g).
- Ammonia + ATP + UTP => 2 H+ + Phosphate + ADP + CTP in the cytosol. CTP synthase (NH3) (EC 6.3.4.2), encoded by YALI0B05368g.
- H2O + UTP => H+ + UDP + Phosphate in the cytosol. nucleoside triphosphatase, encoded by YALI0C19712g.
- H2O + UTP => H+ + UMP + Diphosphate in the cytosol. Uridine triphosphate pyrophosphohydrolase, encoded by YALI0B22924g.
- H+ + Orotidine 5'-phosphate => CO2 + UMP in the cytosol. orotidine-5'-phosphate decarboxylase (EC 4.1.1.23), no gene assigned.
- H+ + NADPH + Oxidized thioredoxin => NADP+ + Reduced thioredoxin in the mitochondrion. thioredoxin reductase (NADPH) (EC 1.6.4.5, 1.8.1.9), encoded by (YALI0E23540g and YALI0D27126g) or (YALI0E18029g and YALI0F01496g).
- H2O + DCMP => Phosphate + Deoxycytidine in the cytosol. 5'-nucleotidase (dCMP) (EC 3.1.3.5, 3.1.3.89), encoded by YALI0F26785g.
- H+ + H2O + Deoxycytidine => Ammonia + Deoxyuridine in the cytosol. deoxycytidine deaminase (EC 3.5.4.5), encoded by YALI0D17072g.
- CMP + ATP => ADP + CDP in the cytosol. cytidylate kinase (CMP) (EC 2.7.4.14, 2.7.4.25), encoded by YALI0F09339g.
- Reduced thioredoxin [nucleus] + UDP [nucleus] => H2O [cytosol] + Oxidized thioredoxin [nucleus] + DUDP [nucleus]. ribonucleotide reductase, encoded by (YALI0F31735g) or (YALI0B03630g and YALI0F01496g).

Genes: YALI0F26785g, YALI0C23969g, YALI0D07370g, YALI0E09493g, YALI0B05368g, YALI0D17072g, YALI0E31009g, YALI0F22517g, YALI0C23210g, YALI0F30129g, YALI0F22781g, YALI0C13354g, YALI0F19448g, YALI0D18920g, YALI0C19712g, YALI0F09229g, YALI0F21527g, YALI0F01496g, YALI0D03333g, YALI0F31735g, YALI0B03630g, YALI0D27126g, YALI0E23540g, YALI0E18029g, YALI0C10901g, YALI0F09339g, YALI0F31273g, YALI0B22924g